One subsystem of EMBL GEMs Dechlorosoma suillum PS, a genome-scale metabolic model of Dechlorosoma suillum PS: 7 reactions and 11 genes.
The model file names no subsystems; reactions are grouped by the subsystem or pathway that their identifiers have in BiGG, VMH, KEGG or MetaCyc, so a group may be only a fragment of its pathway.

1. Alanine racemase, EC 5.1.1.1
   L-Alanine ⇌ D-Alanine  (cytosol)
   Genes: WP_014237465.1

2. D-Amino acid dehydrogenase, EC 1.4.99.1
   D-Alanine + Flavin adenine dinucleotide oxidized + H2O → Flavin adenine dinucleotide reduced + Ammonium + Pyruvate  (cytosol)
   Genes: WP_014235616.1

3. L-alanine transaminase, EC 2.6.1.2
   2-Oxoglutarate + L-Alanine ⇌ L-Glutamate + Pyruvate  (cytosol)
   Genes: WP_014235257.1 or WP_014237924.1 or WP_014237925.1

4. Aspartate transaminase, EC 2.6.1.1
   2-Oxoglutarate + L-Aspartate ⇌ L-Glutamate + Oxaloacetate  (cytosol)
   Genes: WP_014235257.1 or WP_014235535.1 or WP_014237148.1 or WP_014238386.1

5. Aspartate semialdehyde dehydrogenase  irreversible, EC 1.2.1.11
   4-Phospho-L-aspartate + H+ + Nicotinamide adenine dinucleotide phosphate - reduced → L-Aspartate 4-semialdehyde + Nicotinamide adenine dinucleotide phosphate + Phosphate  (cytosol)
   Genes: WP_014238209.1

6. L-aspartate oxidase, EC 1.4.3.2
   L-Aspartate + H2O + O2 → Hydrogen peroxide + Ammonium + Oxaloacetate  (cytosol)
   Genes: WP_014237504.1

7. L-aspartase, EC 4.3.1.1
   L-Aspartate → Fumarate + Ammonium  (cytosol)
   Genes: WP_014238489.1

Subsystem: Alanine and Aspartate Metabolism